# Bacterial chemotaxis - Bacillus subtilis subsp. subtilis BAB-1
KEGG pathway bsy02030
Organism: Bacillus subtilis subsp. subtilis BAB-1 (Prokaryotes > Bacteria > Bacilli > Bacillus)
The steps and any description are KEGG's general ones. This genome's genes are matched to them by orthology.
Class: Cellular Processes > Cell motility

[Interactions and regulation (reference wiring, genes placed by orthology)]
I653_08445 [cheA] activates I653_09300 [cheY]/I653_08395 [cheY], I653_08440 [cheB] and I653_07205 [cheV] by phosphorylation.
I653_08440 [cheB] activates and inhibits I653_07170 [mcp] group (I653_07170 [mcp], I653_09685 [mcp], I653_01720 [mcp], I653_15005 [mcp], I653_15010 [mcp], I653_15015 [mcp], I653_15020 [mcp]) by demethylation.
I653_07170 [mcp] group activates the complex of I653_08450 [cheW] + I653_08445 [cheA].
I653_09300 [cheY]/I653_08395 [cheY] acts indirectly on the complex of I653_08390 [fliN] + fliM + fliG.
I653_09300 [cheY]/I653_08395 [cheY] dissociates from I653_08455 [cheC].
I653_08455 [cheC] binds I653_08460 [cheD].
I653_08460 [cheD] activates I653_07170 [mcp] group.
The complex of I653_08390 [fliN] + fliM + fliG acts indirectly on the complex of I653_07025 [motA]/I653_14235 [motA] + motB/I653_14230 [motB].
I653_10840 [cheR] activates and inhibits I653_07170 [mcp] group by methylation.
I653_08390 [fliN] inhibits I653_09300 [cheY]/I653_08395 [cheY] by dephosphorylation.
D-Ribose activates I653_17555 [rbsB].

[Genes]
I653_07170: methyl-accepting chemotaxis protein [K03406]
I653_09685: hypothetical protein [K03406]
I653_01720: methyl-accepting chemotaxis protein TlpC [K03406]
I653_15005: methyl-accepting chemotaxis protein [K03406]
I653_15010: methyl-accepting chemotaxis protein [K03406]
I653_15015: methyl-accepting chemotaxis protein [K03406]
I653_15020: methyl-accepting chemotaxis protein [K03406]
I653_17555: ribose ABC transporter (ribose-binding lipoprotein) [K10439]
I653_08445: chemotactic two-component sensor histidine kinase [K03407; EC 2.7.13.3]
I653_08450: modulation of CheA activity in response to attractants (chemotaxis) [K03408]
I653_09300: putative response regulator (CheY-like protein) [K03413]
I653_08395: regulator of chemotaxis and motility [K03413]
I653_08455: signal terminating phosphatase of CheR-mediated methylation of methyl-accepting chemotaxis proteins (MCPs) [K03410]
I653_08440: chemotaxis-specific protein-glutamate methyltransferase [K03412; EC 3.1.1.61, 3.5.1.44]
I653_07205: Chemotaxis protein CheV [K03415]
I653_08460: chemoreceptor glutamine deamidase CheD [K03411; EC 3.5.1.44]
I653_10840: methyl-accepting chemotaxis proteins (MCPs) methyltransferase [K00575; EC 2.1.1.80]
fliG (I653_08335): flagellar motor switch protein G [K02410]
fliM (I653_08385): flagellar motor switch protein FliM [K02416]
I653_08390: flagellar motor switch protein [K02417]
I653_07025: flagellar motor protein MotA [K02556]
I653_14235: flagellar motor protein MotP [K02556]
motB (I653_07020): flagellar motor protein MotB [K02557]
I653_14230: flagellar motor protein MotS [K02557]
